Cardiolipin Biosynthesis CL(18:2(9Z,12Z)/22:5(4Z,7Z,10Z,13Z,16Z)/16:0/22:5(7Z,10Z,13Z,16Z,19Z)) (SMP0218521)

Organism: Homo sapiens
Category: Metabolite Pathway / Metabolic

Description:
Cardiolipin (CL) is an important component of the inner mitochondrial membrane where it constitutes about 20% of the total lipid composition. It is essential for the optimal function of numerous enzymes that are involved in mitochondrial energy metabolism (Wikipedia). Cardiolipin biosynthesis occurs mainly in the mitochondria, but there also exists an alternative synthesis route for CDP-diacylglycerol that takes place in the endoplasmic reticulum. This second route may supplement this pathway. All membrane-localized enzymes are coloured dark green in the image. First, dihydroxyacetone phosphate (or glycerone phosphate) from glycolysis is used by the cytosolic enzyme glycerol-3-phosphate dehydrogenase [NAD(+)] to synthesize sn-glycerol 3-phosphate. Second, the mitochondrial outer membrane enzyme glycerol-3-phosphate acyltransferase esterifies an acyl-group to the sn-1 position of sn-glycerol 3-phosphate to form 1-acyl-sn-glycerol 3-phosphate (lysophosphatidic acid or LPA). Third, the enzyme 1-acyl-sn-glycerol-3-phosphate acyltransferase converts LPA into phosphatidic acid (PA or 1,2-diacyl-sn-glycerol 3-phosphate) by esterifying an acyl-group to the sn-2 position of the glycerol backbone. PA is then transferred to the inner mitochondrial membrane to continue cardiolipin synthesis. Fourth, magnesium-dependent phosphatidate cytidylyltransferase catalyzes the conversion of PA into CDP-diacylglycerol. Fifth, CDP-diacylglycerol--glycerol-3-phosphate 3-phosphatidyltransferase synthesizes phosphatidylglycerophosphate (PGP). Sixth, phosphatidylglycerophosphatase and protein-tyrosine phosphatase dephosphorylates PGP to form phosphatidylglycerol (PG). Last, cardiolipin synthase catalyzes the synthesis of cardiolipin by transferring a phosphatidyl group from a second CDP-diacylglycerol to PG. It requires a divalent metal cation cofactor.

References:
PMID 16678169, PMID 21173190, PMID 22409430, PMID 18238778, PMID 16460752, PMID 24549054, PMID 7772607, PMID 14702039, PMID 17974005